# Cardiolipin Biosynthesis CL(18:0/22:6(4Z,7Z,10Z,13Z,16Z,19Z)/16:1(9Z)/22:6(4Z,7Z,10Z,13Z,16Z,19Z)) (SMP0093852, PW094873)

Organism: Rattus norvegicus
Category: Metabolic

## Summary
Cardiolipin (CL) is an important component of the inner mitochondrial membrane where it constitutes about 20% of the total lipid composition. It is essential for the optimal function of numerous enzymes that are involved in mitochondrial energy metabolism (Wikipedia). Cardiolipin biosynthesis occurs mainly in the mitochondria, but there also exists an alternative synthesis route for CDP-diacylglycerol that takes place in the endoplasmic reticulum. This second route may supplement this pathway. All membrane-localized enzymes are coloured dark green in the image. First, dihydroxyacetone phosphate (or glycerone phosphate) from glycolysis is used by the cytosolic enzyme glycerol-3-phosphate dehydrogenase [NAD(+)] to synthesize sn-glycerol 3-phosphate. Second, the mitochondrial outer membrane enzyme glycerol-3-phosphate acyltransferase esterifies an acyl-group to the sn-1 position of sn-glycerol 3-phosphate to form 1-acyl-sn-glycerol 3-phosphate (lysophosphatidic acid or LPA). Third, the enzyme 1-acyl-sn-glycerol-3-phosphate acyltransferase converts LPA into phosphatidic acid (PA or 1,2-diacyl-sn-glycerol 3-phosphate) by esterifying an acyl-group to the sn-2 position of the glycerol backbone. PA is then transferred to the inner mitochondrial membrane to continue cardiolipin synthesis. Fourth, magnesium-dependent phosphatidate cytidylyltransferase catalyzes the conversion of PA into CDP-diacylglycerol. Fifth, CDP-diacylglycerol--glycerol-3-phosphate 3-phosphatidyltransferase synthesizes phosphatidylglycerophosphate (PGP). Sixth, phosphatidylglycerophosphatase and protein-tyrosine phosphatase dephosphorylates PGP to form phosphatidylglycerol (PG). Last, cardiolipin synthase catalyzes the synthesis of cardiolipin by transferring a phosphatidyl group from a second CDP-diacylglycerol to PG. It requires a divalent metal cation cofactor.

## Proteins
Phosphatidate cytidylyltransferase (Cds2, G3V8W2); Phosphatidylglycerophosphatase and protein-tyrosine phosphatase 1 (Ptpmt1, G3V7B6); CDP-diacylglycerol--glycerol-3-phosphate 3-phosphatidyltransferase (Pgs1, D4A5W8); Cardiolipin synthase (CMP-forming) (Crls1, Q5U2V5); Glycerol-3-phosphate dehydrogenase [NAD(+)] (Gpd1l, D3ZAP9); Glycerol-3-phosphate acyltransferase 2, mitochondrial (Gpat2, D3ZI76); 1-acylglycerol-3-phosphate O-acyltransferase 1

## Metabolites
CDP-DG(16:1(9Z)/22:6(4Z,7Z,10Z,13Z,16Z,19Z)); CDP-DG(18:0/22:6(4Z,7Z,10Z,13Z,16Z,19Z)); CL(18:0/22:6(4Z,7Z,10Z,13Z,16Z,19Z)/16:1(9Z)/22:6(4Z,7Z,10Z,13Z,16Z,19Z)); Coenzyme A; Cytidine monophosphate; Cytidine triphosphate; Dihydroxyacetone phosphate; Docosahexaenoyl-CoA; Glycerol 3-phosphate; Hydrogen Ion; LPA(18:0/0:0); NAD; NADH; PA(18:0/22:6(4Z,7Z,10Z,13Z,16Z,19Z)); PG(18:0/22:6(4Z,7Z,10Z,13Z,16Z,19Z)); PGP(18:0/22:6(4Z,7Z,10Z,13Z,16Z,19Z)); Phosphate; Pyrophosphate; Stearoyl-CoA; Water

## Reactions and transport
1. NADH + Dihydroxyacetone phosphate + Hydrogen Ion => NAD + Glycerol 3-phosphate; catalyst: Glycerol-3-phosphate dehydrogenase [NAD(+)], cytoplasmic (Gpd1l)
2. Stearoyl-CoA + Glycerol 3-phosphate => Coenzyme A + LPA(18:0/0:0); catalyst: Glycerol-3-phosphate acyltransferase 2, mitochondrial (Gpat2)
3. Docosahexaenoyl-CoA + LPA(18:0/0:0) => Coenzyme A + PA(18:0/22:6(4Z,7Z,10Z,13Z,16Z,19Z)); catalyst: 1-acylglycerol-3-phosphate O-acyltransferase 1
4. Transport: PA(18:0/22:6(4Z,7Z,10Z,13Z,16Z,19Z)) [Mitochondrial Outer Membrane] => PA(18:0/22:6(4Z,7Z,10Z,13Z,16Z,19Z)) [Mitochondrial Inner Membrane]
5. Cytidine triphosphate + PA(18:0/22:6(4Z,7Z,10Z,13Z,16Z,19Z)) => CDP-DG(18:0/22:6(4Z,7Z,10Z,13Z,16Z,19Z)) + Pyrophosphate; catalyst: Phosphatidate cytidylyltransferase (Cds2); EC 2.7.7.41
6. CDP-DG(18:0/22:6(4Z,7Z,10Z,13Z,16Z,19Z)) + Glycerol 3-phosphate => Cytidine monophosphate + PGP(18:0/22:6(4Z,7Z,10Z,13Z,16Z,19Z)); catalyst: CDP-diacylglycerol--glycerol-3-phosphate 3-phosphatidyltransferase (Pgs1); EC 2.7.8.5
7. Water + PGP(18:0/22:6(4Z,7Z,10Z,13Z,16Z,19Z)) => PG(18:0/22:6(4Z,7Z,10Z,13Z,16Z,19Z)) + Phosphate; catalyst: Phosphatidylglycerophosphatase and protein-tyrosine phosphatase 1 (Ptpmt1)
8. CDP-DG(16:1(9Z)/22:6(4Z,7Z,10Z,13Z,16Z,19Z)) + PG(18:0/22:6(4Z,7Z,10Z,13Z,16Z,19Z)) => Cytidine monophosphate + CL(18:0/22:6(4Z,7Z,10Z,13Z,16Z,19Z)/16:1(9Z)/22:6(4Z,7Z,10Z,13Z,16Z,19Z)); catalyst: Cardiolipin synthase (CMP-forming) (Crls1)

## Linked pathways
Glycolysis via Dihydroxyacetone phosphate